One subsystem of AGORA 1.03 Enterobacter cloacae EcWSU1, a genome-scale metabolic model of Enterobacter cloacae EcWSU1: 6 reactions and 10 genes.

- NADH + 2 Nitric oxide + 2 O2 => H+ + NAD+ + 2 Nitrate in the cytosol. nitric oxide dioxygenase (EC 1.14.12.17), encoded by g.23417.CDS.3948.
- 2 H+ [cytosol] + Nitrate [cytosol] + Ubiquinol-8 [cytosol] => H2O [cytosol] + 2 H+ [extracellular space] + Nitrite [cytosol] + Ubiquinone-8 [cytosol]. Nitrate reductase (Ubiquinol-8), encoded by (1045856.3.peg.2294 and 1045856.3.peg.2295 and 1045856.3.peg.2296 and 1045856.3.peg.2297) or (1045856.3.peg.2547 and 1045856.3.peg.2548 and 1045856.3.peg.2549 and 1045856.3.peg.2550).
- 2 H+ [cytosol] + Menaquinol 8 [cytosol] + Nitrate [cytosol] => H2O [cytosol] + 2 H+ [extracellular space] + Menaquinone 8 [cytosol] + Nitrite [cytosol]. Nitrate reductase (Menaquinol-8), encoded by (1045856.3.peg.2294 and 1045856.3.peg.2295 and 1045856.3.peg.2296 and 1045856.3.peg.2297) or (1045856.3.peg.2547 and 1045856.3.peg.2548 and 1045856.3.peg.2549 and 1045856.3.peg.2550).
- H+ + NADH + Nitrate => H2O + NAD+ + Nitrite in the cytosol. nitrate reductase NADH, encoded by 1045856.3.peg.2556.
- H+ + NADPH + Nitrate => H2O + NADP+ + Nitrite in the cytosol. nitrate reductase NADPH, encoded by 1045856.3.peg.2556.
- NADPH + 2 Nitric oxide + 2 O2 => H+ + NADP+ + 2 Nitrate in the cytosol. nitric oxide dioxygenase (EC 1.14.12.17), encoded by g.23417.CDS.3948.

Genes: 1045856.3.peg.2294, 1045856.3.peg.2295, 1045856.3.peg.2296, 1045856.3.peg.2297, 1045856.3.peg.2547, 1045856.3.peg.2548, 1045856.3.peg.2549, 1045856.3.peg.2550, g.23417.CDS.3948, 1045856.3.peg.2556

Subsystem: Nitrogen metabolism